210.8698 (emmamglass/Bacterial_Pathogens_GENRE_Database), a genome-scale metabolic model of Helicobacter pylori: subsystems with one or two reactions
The model file names no subsystems; reactions are grouped by the subsystem or pathway that their identifiers have in BiGG, VMH, KEGG or MetaCyc, so a group may be only a fragment of its pathway.
Identifiers like hhl:Halha_2401 are KEGG genes, often of other species, which seem to stand in for this genome's matching genes.

Kdo transfer to lipid IVA III (Chlamydia)
1. Cmp-3-Deoxy-D-Manno-Oct-2-Ulosonate:(Kdo)2-Lipid Iva 3-Deoxy-D-Manno-Oct-2-Ulosonate Transferase [(2->8) Glycosidic Bond-Forming], EC 2.4.99.14
   CMP-KDO + kdo2-lipid iva ⇌ Kdo3-lipid IVA + CMP + H+  (cytosol)
   Genes: hhl:Halha_2401 or hpyg:HPOKI673_04870 or gdj:Gdia_3122

Cyanoamino acid metabolism
1. (5-Glutamyl)-peptide:amino-acid 5-glutamyltransferase, EC 2.3.2.2
   L-3-Cyanoalanine + L-Glutamate ⇌ gamma-Glutamyl-beta-cyanoalanine + H2O  (cytosol)
   Genes: hey:MWE_1302
2. Formamidase, EC 3.5.1.49
   Formamide + H2O → NH3 + Formate  (cytosol)
   Genes: hpy:HP1238

molybdenum cofactor biosynthesis
1. ATP:molybdopterin adenylyltransferase, EC 2.7.7.75
   Molybdopterin + ATP ⇌ 5'-O-{[({[(5aR,8R,9aR)-2-amino-4-oxo-6-sulfanyl-7-sulfido-3,5,5a,8,9a,10-hexahydro-4H-pyrano[3,2-g]pteridin-8-yl]methoxy}phosphinato)oxy]phosphinato}adenosine + PPi  (cytosol)
   Genes: hpb:HELPY_0561
2. Adenylyl-Molybdopterin:Molybdate Molybdate Transferase (Amp-Forming), EC 2.10.1.1
   Molybdate + 5'-O-{[({[(5aR,8R,9aR)-2-amino-4-oxo-6-sulfanyl-7-sulfido-3,5,5a,8,9a,10-hexahydro-4H-pyrano[3,2-g]pteridin-8-yl]methoxy}phosphinato)oxy]phosphinato}adenosine + H+ ⇌ Mo-molybdopterin + H2O + AMP  (cytosol)
   Genes: aai:AARI_04680 or hpm:HPSJM_00925

Metabolism of xenobiotics by cytochrome P450
1. Trichloroethanol:NAD+ oxidoreductase, EC 1.1.1.1
   NADH + Chloral hydrate + H+ ⇌ NAD + Trichloroethanol + H2O  (cytosol)
   Genes: hya:HY04AAS1_1631

Chloroalkane and chloroalkene degradation
1. cis-3-Chloro-2-propene-1-ol:NAD+ oxidoreductase, EC 1.1.1.1
   cis-3-Chloro-2-propene-1-ol + NAD ⇌ cis-3-Chloroallyl aldehyde + NADH + H+  (cytosol)
   Genes: hya:HY04AAS1_1631
2. Reduced Ferredoxin:Acetylene Oxidoreductase (Atp-Hydrolysing), EC 1.18.6.1
   Ethyne + H2O + ATP + H+ + Reducedferredoxin ⇌ Ethylene + ADP + Phosphate + Oxidizedferredoxin  (cytosol)
   Genes: cfm:BJL90_12460 or mvu:Metvu_0884

Naphthalene degradation
1. Alcohol:Nad+ Oxidoreductase, EC 1.1.1.1
   (2-Naphthyl)methanol + NAD ⇌ 2-Naphthaldehyde + NADH + H+  (cytosol)
   Genes: hya:HY04AAS1_1631
2. 1-Hydroxymethylnaphthalene:Nad+ Oxidoreductase, EC 1.1.1.1
   1-Naphthalenemethanol + NAD ⇌ 1-Naphthaldehyde + NADH + H+  (cytosol)
   Genes: hya:HY04AAS1_1631

Fatty Acid Degradation
1. primary_alcohol:NAD+ oxidoreductase, EC 1.1.1.1, 1.1.1.71
   1-Alcohol + NAD ⇌ RCHO + NADH + H+  (cytosol)
   Genes: hya:HY04AAS1_1631
2. Acetyl-Coa C-Acyltransferase, Putative / 3-Ketoacyl-Coa Thiolase, Putative, EC 2.3.1.9
   2 Acetyl-CoA ⇌ CoA + Acetoacetyl-CoA  (cytosol)
   Genes: hpe:HPELS_03040

Tyrosine metabolism
1. 3,4-Dihydroxyphenylglycolaldehyde Reductase, EC 1.1.1.1
   3,4-Dihydroxymandelaldehyde + NADH + H+ ⇌ 3,4-Dihydroxyphenylethyleneglycol + NAD  (cytosol)
   Genes: hya:HY04AAS1_1631

Retinol metabolism
1. Retinol Dehydrogenase, EC 1.1.1.1, 1.1.1.105
   Retinol + NAD ⇌ Retinal + NADH + H+  (cytosol)
   Genes: hya:HY04AAS1_1631

superpathway of (Kdo)2-lipid A biosynthesis
1. D-Arabinose-5-Phosphate Aldose-Ketose-Isomerase, EC 5.3.1.13
   D-Ribulose5-phosphate ⇌ D-Arabinose5-phosphate  (cytosol)
   Genes: hpd:KHP_1278

Limonene and pinene degradation
1. Perillyl-alcohol:NAD+ oxidoreductase, EC 1.1.1.144
   Perillyl alcohol + NAD ⇌ Perillaldehyde + NADH + H+  (cytosol)
   Genes: ag:AAC25032

Phenylpropanoid biosynthesis
1. phenylacrylic acid decarboxylase, EC 4.1.1.-
   4-Coumarate + H+ → 4-Vinylphenol + CO2  (cytosol)
   Genes: hps:HPSH_07560
2. rxn02415, EC 4.1.1.-
   Caffeate + H+ → 3,4-Dihydroxystyrene + CO2  (cytosol)
   Genes: hps:HPSH_07560

Sphingolipid metabolism
1. Sulfatide sulfohydrolase, EC 3.1.6.1, 3.1.6.8
   Sulfatide + H2O ⇌ Cerebroside + Sulfate + H+  (cytosol)
   Genes: vir:X953_15095

Steroid hormone biosynthesis
1. Estrone 3-sulfate sulfohydrolase, EC 3.1.6.1, 3.1.6.2
   Estrone 3-sulfate + H2O → Estrone + Sulfate + H+  (cytosol)
   Genes: vir:X953_15095

trehalose degradation I (low osmolarity)
1. R06113, EC 3.2.1.122, 3.2.1.93
   H2O + Trehalose 6-phosphate ⇌ beta-D-Glucose + beta-D-Glucose 6-phosphate  (cytosol)
   Genes: elp:P12B_c3817

Biosynthesis of unsaturated fatty acids
1. rxn07573, EC 1.1.1.-
   3-Oxostearoyl-CoA + NADPH + H+ ⇌ 3-Hydroxystearoyl-CoA + NADP  (cytosol)
   Genes: hpyg:HPOKI673_02855 or pmx:PERMA_1399

S-methyl-5'-thioadenosine degradation III
1. S-Methyl-5'-Thioadenosine Amidohydrolase, EC 3.5.4.31
   5-Methylthioadenosine + H2O + H+ ⇌ 5'-Deoxy-5'-methylthioinosine + NH3  (cytosol)
   Genes: mig:Metig_0166

cyanate degradation
1. Carbonic acid hydro-lyase, EC 4.2.1.1
   H+ + H2CO3 ⇌ H2O + CO2  (cytosol)
   Genes: hpyo:HPOK113_1145 or hpp:HPP12_0004 or alg:AQULUS_11450

Glycosphingolipid biosynthesis - ganglio series
1. N-Acetyl-D-galactosaminyl-(N-acetylneuraminyl)-D-galactosyl-D- glucosylceramide N-acetylhexosaminohydrolase, EC 3.2.1.52
   GM2 + H2O ⇌ N-Acetyl-beta-D-galactosamine + GM3  (cytosol)
   Genes: gdj:Gdia_1396

Zeatin biosynthesis
1. delta2-isopentenyl-diphosphate:tRNA isopentenyltransferase, EC 2.5.1.75
   tRNA + DMAPP ⇌ tRNA containing 6-isopentenyladenosine + PPi  (cytosol)
   Genes: heq:HPF32_1301

Benzoate degradation
1. 4-oxalocrotonate tautomerase, EC 5.3.2.-, 5.3.2.6
   2-Hydroxymuconate ⇌ 4-Oxalocrotonate  (cytosol)
   Genes: hpj:jhp_0858

Xylene degradation
1. 2-Hydroxy-5-Methyl-Cis,Cis-Muconate 2-Oxo-5-Methyl-Cis-Muconate Isomerase, EC 5.3.2.-
   2-Hydroxy-5-methyl-cis,cis-muconate ⇌ 2-Oxo-5-methyl-cis-muconate  (cytosol)
   Genes: hpj:jhp_0858

enterobacterial common antigen biosynthesis
1. Udp-N-Acetyl-D-Glucosamine:Undecaprenyl-Phosphate N-Acetyl-D-Glucosamine Phosphotransferase, EC 2.7.8.33
   UDP-N-acetylglucosamine + Undecaprenylphosphate ⇌ Undecaprenyl diphospho N-acetyl-glucosamine + UMP  (cytosol)
   Genes: hpyg:HPOKI673_00050

Synthesis and degradation of ketone bodies
1. (R)-3-Hydroxybutanoate:NAD+ oxidoreductase, EC 1.1.1.30
   (R)-3-Hydroxybutanoate + NAD ⇌ NADH + H+ + Acetoacetate  (cytosol)
2. Succinyl-Coa:Acetoacetate Coa-Transferase, EC 2.8.3.5
   Acetoacetate + Succinyl-CoA ⇌ Acetoacetyl-CoA + Succinate  (cytosol)
   Genes: hca:HPPC18_03400 or bfv:C628_06315 or hpv:HPV225_0698

Streptomycin biosynthesis
1. myo-Inositol:NAD+ 2-oxidoreductase, EC 1.1.1.18
   L-Inositol + NAD ⇌ 2-Inosose + NADH + H+  (cytosol)
   Genes: bsau:DWV08_14330
2. Hexokinase, EC 2.7.1.1, 2.7.1.2
   D-Glucose + ATP ⇌ ADP + H+ + D-glucose-6-phosphate  (cytosol)
   Genes: heb:U063_1419

Fatty acid elongation
1. Acetyl-Coa C-Acyltransferase, Putative / 3-Ketoacyl-Coa Thiolase, Putative, EC 2.3.1.16, 2.3.1.9
   Butyryl-CoA + Acetyl-CoA ⇌ 3-Oxohexanoyl-CoA + CoA  (cytosol)
   Genes: hpe:HPELS_03040

D-Alanine metabolism
1. ALAR, EC 5.1.1.1
   L-Alanine ⇌ D-Alanine  (cytosol)
   Genes: hpyb:HPOKI102_04910
2. ALAALAr, EC 6.3.2.4
   2 D-Alanine + ATP → ADP + Phosphate + H+ + Ala-Ala  (cytosol)
   Genes: hpyo:HPOK113_0746

Styrene degradation
1. Acrylamidase, EC 3.5.1.4
   Acrylamide + H2O → Acrylate + NH3  (cytosol)
   Genes: heq:HPF32_0304

Tryptophan metabolism
1. Indole Acetamide Hydrolase, EC 3.5.1.4
   Indole-3-acetamide + H2O → Indoleacetate + NH3  (cytosol)
   Genes: heq:HPF32_0304
2. Hydorogen-peroxide:hydrogen-peroxide oxidoreductase, EC 1.11.1.21, 1.11.1.6
   2 3-Hydroxyanthranilate + 4 O2 → 2 O2- + Cinnavalininate + 2 H2O2 + 2 H+  (cytosol)
   Genes: hpn:HPIN_02185 or hpy:HP0875

Pentose and glucuronate interconversions
1. GALU, EC 2.7.7.9
   UTP + Glucose-1-phosphate ⇌ PPi + UDP-glucose  (cytosol)
   Genes: hpo:HMPREF4655_20954

beta-alanine biosynthesis II
1. Propionate--Coa Ligase, EC 6.2.1.1, 6.2.1.17
   ATP + CoA + Propionate → PPi + AMP + H+ + Propionyl-CoA  (cytosol)
   Genes: hpp:HPP12_0399 or lok:Loa_02491

Biosynthesis of ansamycins
1. 1-deoxy-1-imino-D-erythrose 4-phosphate synthase, EC 2.2.1.1
   Aminofructose 6-phosphate + ribose-5-phosphate ⇌ Iminoerythrose 4-phosphate + Sedoheptulose7-phosphate  (cytosol)
   Genes: hpy:HP1088

Carbon fixation in photosynthetic organisms
1. Transketolase, Putative, EC 2.2.1.1
   D-fructose-6-phosphate + Glyceraldehyde3-phosphate ⇌ D-Xylulose5-phosphate + D-Erythrose4-phosphate  (cytosol)
   Genes: hpy:HP1088
2. Sedoheptulose 1,7-Bisphosphate D-Glyceraldehyde-3-Phosphate-Lyase, EC 4.1.2.-, 4.1.2.13
   Glycerone-phosphate + D-Erythrose4-phosphate ⇌ Sedoheptulose 1,7-bisphosphate  (cytosol)
   Genes: hpp:HPP12_0173

Arachidonic acid metabolism
1. Phosphatidylcholine 2-acylhydrolase, EC 3.1.1.4
   H2O + Lecithin ⇌ Arachidonate + 2-Lysolecithin  (cytosol)
   Genes: hex:HPF57_0530 or hpyl:HPOK310_0826

Linoleic acid metabolism
1. Phosphatidylcholine 2-acylhydrolase, EC 3.1.1.4
   H2O + Lecithin ⇌ Linoleate + 2-Lysolecithin  (cytosol)
   Genes: hex:HPF57_0530 or hpyl:HPOK310_0826

alpha-Linolenic acid metabolism
1. rxn07650, EC 3.1.1.32
   H2O + Lecithin ⇌ Linolenate + 3-Lysolecithin  (cytosol)
   Genes: hex:HPF57_0530 or hpyl:HPOK310_0826
2. rxn07649, EC 3.1.1.4
   H2O + Lecithin ⇌ Linolenate + 2-Lysolecithin  (cytosol)
   Genes: hex:HPF57_0530 or hpyl:HPOK310_0826

base-degraded thiamine salvage
1. 4-amino-5-aminomethyl-2-methylpyrimidine aminohydrolase, EC 3.5.99.2
   NH3 + Toxopyrimidine → (4-amino-2-methylpyrimidin-5-yl)methanaminium + H2O + H+  (cytosol)
   Genes: heu:HPPN135_06605

beta-Alanine metabolism
1. L-Aspartate 1-Carboxy-Lyase (Beta-Alanine-Forming), EC 4.1.1.11, 4.1.1.15
   L-Aspartate + H+ → beta-Alanine + CO2  (cytosol)
   Genes: hph:HPLT_00170 or hey:MWE_1561
2. Pantoate:Beta-Alanine Ligase (Amp-Forming), EC 6.3.2.1
   Pantoate + ATP + beta-Alanine → PPi + AMP + 2 H+ + PAN  (cytosol)
   Genes: hpyi:K750_00145

benzoyl-CoA degradation I (aerobic)
1. Benzoyl-Coa,Nadph:Oxygen Oxidoreductase (2,3-Hydroxylating), EC 1.14.12.21, 1.14.13.208
   Benzoyl-CoA + NADPH + O2 + H+ → 2,3-Dihydro-2,3-dihydroxybenzoyl-CoA + H2O + NADP  (cytosol)
   Genes: ppk:U875_06790

superpathway of seleno-compound metabolism
1. O3-Acetyl-L-serine acetate-lyase (adding hydrogen sulfide), EC 2.5.1.47
   O-Acetyl-L-serine + Selenide ⇌ Acetate + Selenocysteine  (cytosol)
   Genes: hpe:HPELS_00565

Galactose metabolism
1. 4-epimerase, EC 5.1.3.2
   UDP-glucose ⇌ UDP-galactose  (cytosol)
   Genes: hep:HPPN120_05295

L-methionine biosynthesis IV (archaea)
1. rxn41427_c, EC 2.8.1.m
   2 Reduced-ferredoxins + 3 H+ + H2S + L-Aspartate4-semialdehyde ⇌ 2 Oxidized-ferredoxins + H2O + Homocysteine  (cytosol)

Steroid biosynthesis
1. (S)-2,3-Epoxysqualene mutase (cyclizing, cycloartenol-forming), EC 5.4.99.8
   Squalene 2,3-oxide ⇌ Cycloartenol  (cytosol)

reductive acetyl coenzyme A pathway I (homoacetogenic bacteria)
1. 5-Methyltetrahydrofolate:Ferredoxin Oxidoreductase, EC 1.5.7.1
   5-Methyltetrahydrofolate + 2 Oxidized-ferredoxins ⇌ 2 H+ + 5-10-Methylenetetrahydrofolate + 2 Reduced-ferredoxins  (cytosol)

L-lysine biosynthesis I
1. L-Aspartate-4-Semialdehyde Hydro-Lyase (Adding Pyruvate And Cyclizing), EC 4.2.1.52
   Pyruvate + L-Aspartate4-semialdehyde → Dihydrodipicolinate + 2 H2O + H+  (cytosol)

superpathway of phospholipid biosynthesis II (plants)
1. rxn48239_c, EC 2.7.1.32
   ADP + H+ → ATP + Choline  (cytosol)

glycolate degradation II
1. RXN-1744
   H+ + 6 Glycolate → 4 H2O + 2 CO2 + Acetate + 2 Succinate  (cytosol)

archaetidylserine and archaetidylethanolamine biosynthesis
1. rxn45744_c
   16 Oxidized-ferredoxins + (2S)-2,3-bis{[(3R,7R,11R)-3,7,11,15-tetramethylhexadecyl]oxy}propyl phosphate ⇌ 16 H+ + 2,3-Bis-O-(geranylgeranyl)glycerol 1-phosphate + 16 Reduced-ferredoxins  (cytosol)

nitrogen fixation I (ferredoxin)
1. NITROGENASE-RXN, EC 1.18.6.1
   16 H2O + 16 ATP + N2 + 8 Reduced-ferredoxins ⇌ 16 ADP + 16 Phosphate + 2 NH3 + 6 H+ + H2 + 8 Oxidized-ferredoxins  (cytosol)

lipoate biosynthesis and incorporation (yeast)
1. octanoyl-ACP:CoA transferase
   CoA + Octanoyl-ACP ⇌ Octanoyl-CoA + ACP  (cytosol)

superpathway of L-arginine, putrescine, and 4-aminobutanoate degradation
1. rxn41010_c, EC 6.3.1.11
   ATP + L-Glutamate + Putrescine → ADP + Phosphate + H+  (cytosol)

hydrogen sulfide biosynthesis II (mammalian)
1. rxn45238_c
   L-Cysteine ⇌ H2S + (2R)-2-azaniumyl-4-{[(2R)-2-azaniumyl-2-carboxylatoethyl]sulfanyl}butanoate  (cytosol)

lovastatin biosynthesis
1. Acyl-Coa:Malonyl-Coa C-Acyltransferase (Decarboxylating, Oxoacyl- And Enoyl-Reducing, Thioester-Hydrolysing), EC 2.3.1.161
   11 NADPH + S-Adenosyl-L-methionine + Acetyl-CoA + 18 H+ + 8 Malonyl-CoA → 6 H2O + 11 NADP + 9 CoA + 8 CO2 + S-Adenosyl-homocysteine + Dihydromonacolin L  (cytosol)

histamine degradation
1. rxn44609_c, EC 2.1.1.8
   Histamine + S-Adenosyl-L-methionine → S-Adenosyl-homocysteine + H+  (cytosol)

Histidine metabolism
1. L-Histidine Carboxy-Lyase (Histamine-Forming), EC 4.1.1.22, 4.1.1.28
   H+ + L-Histidine → Histamine + CO2  (cytosol)